Exchange/demand reaction in Escherichia coli TW00353
Subsystem of AGORA2 Escherichia coli TW00353, a genome-scale metabolic model of Escherichia coli TW00353, version 2.01. It holds 575 reactions and 105 genes.

1. Demand for ATP, Cytosolic
   ATP + H2O -> ADP + H+ + phosphate  (cytosol)
   MetaNetX MNXR892

2. DNA replication
   -> DNA replication  (cytosol)
   Genes: BD92_RS20155 and BD92_RS16790 and BD92_RS03220 and BD92_RS03740 and (BD92_RS22970 or BD92_RS01975 or BD92_RS26120 or BD92_RS00045) and unknown genes and BD92_RS19455 and unknown gene and BD92_RS10320 and BD92_RS07210 and BD92_RS15785 and BD92_RS03725 and unknown genes and BD92_RS21575 and BD92_RS03730 and BD92_RS02560 and BD92_RS07255 and BD92_RS11150 and BD92_RS07040 and unknown genes

3. Protein biosynthesis
   -> Protein biosynthesis  (cytosol)
   Genes: BD92_RS05920 and BD92_RS06230 and BD92_RS05875 and BD92_RS01405 and BD92_RS06000 and BD92_RS04080 and BD92_RS05890 and unknown gene and BD92_RS02335 and BD92_RS05895 and BD92_RS17880 and BD92_RS13905 and BD92_RS11830 and unknown gene and BD92_RS21555 and BD92_RS05950 and BD92_RS13900 and BD92_RS01410 and BD92_RS05910 and BD92_RS05735 and BD92_RS05870 and (BD92_RS02555 or BD92_RS20950) and (BD92_RS08095 or BD92_RS01630) and BD92_RS13105 and BD92_RS16840 and BD92_RS06450 and BD92_RS05525 and BD92_RS05885 and BD92_RS13155 and BD92_RS13885 and BD92_RS09040 and BD92_RS13890 and BD92_RS05960 and BD92_RS19870 and unknown gene and BD92_RS05925 and BD92_RS05740 and BD92_RS07045 and BD92_RS09405 and BD92_RS06550 and (BD92_RS20955 or BD92_RS05945) and BD92_RS05935 and BD92_RS05855 and BD92_RS09420 and BD92_RS18095 and BD92_RS05915 and BD92_RS05905 and BD92_RS13895 and BD92_RS02345 and BD92_RS05955 and BD92_RS06235 and BD92_RS05880 and BD92_RS04075 and BD92_RS03720 and BD92_RS05970 and BD92_RS05860 and BD92_RS14290 and BD92_RS10385 and BD92_RS05850 and BD92_RS0125305 and BD92_RS01130 and BD92_RS04660 and BD92_RS01400 and BD92_RS09845 and BD92_RS05840 and BD92_RS21650 and BD92_RS05865 and unknown gene and BD92_RS19445 and BD92_RS0123360 and BD92_RS05900 and BD92_RS06445 and BD92_RS02340 and BD92_RS04665 and BD92_RS05930 and BD92_RS05845 and BD92_RS22340

4. RNA transcription
   -> RNA transcription  (cytosol)
   Genes: BD92_RS10670 and unknown gene and BD92_RS0125500 and BD92_RS09415 and BD92_RS06530 and unknown gene and BD92_RS09580 and BD92_RS07090 and BD92_RS05965 and BD92_RS07035 and BD92_RS02325 and unknown gene and BD92_RS02330

Boundary reactions, cytosol, leaves the system: 4-Hydroxy-benzyl alcohol; 5-deoxyribose; 5-Methylthio-D-ribose; S-Adenosyl-4-methylthio-2-oxobutanoate; glycolaldehyde; Hydroquinone; Sodium; Biotin; 5-Deoxyadenosine; glycine betaine; KDO(2)-lipid IV(A) with laurate; [ThiS protein].

Boundary reactions, cytosol, both ways: 4,5-dihydroxy-2,3-pentanedione; Produced biomass; Peptidoglycan polymer (n-1 subunits); 5,6-Dimethylbenzimidazole; Sulfur; Thiocarboxy-[ThiS protein].

Boundary reactions, extracellular space, both ways: 1,5-Diaminopentane; 1-hydroxy S-ibuprofen; 1-hydroxy S-ibuprofen-glucuronide; 1-OH-midazolam-glucuronide; 1-OH-midazolam; 2-Dehydro-3-deoxy-D-gluconate; 2-Demethylmenaquinone 8; 2-hydroxy-atorvastatin-acid / ortho-hydroxy-atorvastatin acid; 2-hydroxy-atorvastatin-acyl-glucuronide; 2-hydroxy-atorvastatin-lactone / ortho-hydroxy-atorvastatin lactone; 2-hydroxy-atorvastatin-lactone-glucuronide; 2-hydroxy-S-ibuprofen; 2-hydroxy S-ibuprofen-glucuronide; 2-Hydroxyphenylacetate; 2-Oxobutanoate; 2-Hydroxycarbamazepine; 2-Hydroxy Carbamazepine Glucuronide; 2-Hydroxymetronidazole; 2-Hydroxymetronidazole Glucuronide; (3,4-dihydroxyphenyl)acetate; L-dopa; 3-hydroxy S-ibuprofen; 3-hydroxy S-ibuprofen-glucuronide; 3-Hydroxyphenylacetate; 3-methoxy-acetaminophen; 3-Hydroxycarbamazepine; 3-Hydroxy Carbamazepine Glucuronide; 3-Hydroxydesloratadine; 3-Hydroxydesloratadine Glucuronide; 3-Hydroxy N-Desethylamiodarone (3-Hydroxy_MDEA) (M8); 3-Hydroxy N-Desethylamiodarone Glucuronide (3-Hydroxy_MDEA_Glc) (M15); 3-Hydroxymorphinan; 3-Hydroxymorphinan O-Glucuronide; 4-Aminobutanoate; 4-Aminobenzoate; 4-Dehydroxytempol; 4-Dehydroxytempol 1-O-Glucuronide; 4-OH-midazolam-glucuronide; 4-Hydroxydiclofenac; 4-Hydroxydiclofenac Glucuronide; 4-Hydroxybenzyl Ketoprofen; 4-Hydroxybenzyl Ketoprofen Glucuronide; 4-Hydroxy Levamisole (M1); 4-Hydroxy Levamisole Glucuronide; 4-Hydroxymethamphetamine; 4-Hydroxymethamphetamine Glucuronide; 4-Hydroxypropanolol; 4-Hydroxypropranolol Glucuronide; 4-Hydroxytriazolam; 4-Hydroxy Triazolam Glucuronide; 4-Hydroxyvoriconazole; 4-Hydroxyvoriconazole Glucuronide; 4-OH-midazolam; 5-Aminosalicylic Acid (Mesalamine); 5-Fluorouracil; 5-Methyltetrahydrofolate; 5-Hydroxy-Sulfapyridine; 5-Hydroxy-Sulfapyridine-O-Glucuronide; 5-hydroxy-fluvastatin; 5-hydroxy-fluvastatin-glucuronide; 6-beta-OH-gliclazide; 6-beta-OH-gliclazide-glucuronide; 6-hydroxy-fluvastatin; 6-hydroxy-fluvastatin-glucuronide; 7-Aminoclonazepam; 7-beta-OH-gliclazide; 7-beta-OH-gliclazide-glucuronide; 7-Dehydrochenodeoxycholate; 3alpha,12alpha-Dihydroxy-7-oxo-5beta-cholanate; 7-hydroxy-Efavirenz; 7-hydroxy-Efavirenz Glucuronide; 8,14-Dihydroxyefavirenz; 8,14-Dihydroxyefavirenz Glucuronide; 8-hydroxy-Efavirenz; 8-hydroxy-Efavirenz Glucuronide; chenodeoxycholate; L-cysteate(1-); N-Hydroxylated Phenacetin; N-Hydroxylated Phenacetin Glucuronide; R-6-Hydroxywarfarin; R-6-Hydroxywarfarin Glucuronate; R-7-Hydroxywarfarin; R-7-Hydroxy Warfarin Glucuronate; R-8-Hydroxywarfarin; R-8-Hydroxywarfarin Glucuronate; S-4-Hydroxywarfarin; S-4-Hydroxywarfarin Glucuronate; S-6-Hydroxywarfarin; S-6-Hydroxywarfarin Glucuronate; Acetate; N-Acetyl-5-Aminosalicylic Acid; Acetyl 4-Aminobenzoylglycine; Acetyl 4-Aminobenzoylglycine Glucuronide; Acetaldehyde; N-acetyl-D-glucosamine; N-Acetylisoniazid; acetaminophen/ paracetamol; Acetaminophen Glucuronide; Acetaminophen glucuronide; Adenosine; Adenosylcobalamin; 2-Oxoglutarate; D-alanine; L-alanine; L-alanyl-L-aspartate; L-alanyl-L-glutamine; L-alanyl-L-glutamate; L-alanylglycine; L-alanyl-L-histidine; L-alanyl-L-leucine; L-alanyl-L-threonine; Allantoin; 4-Hydroxyalprazolam; 4-Hydroxyalprazolam Glucuronide; Alpha-Hydroxyalprazolam; Alpha-Hydroxyalprazolam Glucuronide; Desmethylalfentanil (AM14); Desmethylalfentanil Glucuronide (AM14 Glucuronide); AM1c (cyclosporine); AM1c-glucuronide (cyclosporine); N-(4-Hydroxyphenyl)Propanamide (AM5); N-(4-Hydroxyphenyl)Propanamide Glucuronide (AM5 Glucuronide); Desmethylnoralfentanil (AM6); Desmethylnoralfentanil Glucuronide (AM6 Glucuronide); Amiodarone; Carboxylamiodarone (M12); Carboxylamiodarone Glucuronide (M19); Amiodarone Glucuronide (M16); 4-Aminobenzoylglycine; 4-Aminobenzoylglycine Glucuronide; Oxidation Product Of M3 M6; Amantadine M6 Glucuronide; 7-Amino Nitrozepam; L-arabinose; Arbutin; L-arginine; L-asparagine; arsenite; arsenate; L-aspartate; atorvastatin-acid; atorvastatin-acyl-glucuronide / G2; atorvastatin-ether-glucuronide -G1; atorvastatin-lactone; atorvastatin-lactone-ether-glucuronide / G3; (Bis-(P-Hydroxyphenyl)-Pyridyl-2-Methane; Bis-(P-Hydroxy-Phenyl)-Pyridyl-2-Methane Glucuronide; BILR 355; BILR M10; BILR M12.

Boundary reactions, extracellular space, both ways: BILR M14; BILR M15; BILR M16; BILR M7; Bosentan; Bosentan Glucuronide; Biotin; butanesulfonate; benzoate; Benzoic Acid Glucuronide; Benzamide; calcium(2+); S-carboxy ibuprofen; S-carboxy ibuprofen glucuronide; Cob(I)alamin; Cob(II)alamin; Carbamazepine; Carbamazepine Glucuronide; Cadmium; CD6168; CD6168 Glucuronide; L-cysteinylglycine; Chloramphenicol; Chloramphenicol 3-Glucuronide; Choline; Cholate; Citrate; Chloride; Celecoxib; Carboxycelecoxib; Carboxycelecoxib Glucuronide; Celecoxib Glucuronide; Clopidogrel Carboxylic Acid; Clopidogrel Acyl-Beta-D-Glucuronide; Carbon dioxide; Co2+; L-Carnitine; cerivastatin-M1; cerivastatin-M23; cytosine; crotonobetaine; Cu2+; cerivastatin-M1-glucuronide; cerivastatin-M23-glucuronide; Cyanate; Cytidine; Clonazepam; Deaminated Amiodarone (M5); Deaminated Amiodarone Glucuronide (M14); 2-deoxyadenosine; Diclofenac; Diclofenac Acyl Glucuronide; Deoxycytidine; Di-N-Desethylamiodarone (DDEA); Di-N-Desethylamiodarone Glucuronide Conjugate (DDEA_Glc); Desmethylastemizole; Desmethylastemozole Glucuronide; Gemcitabine; 2,2-Difluorodeoxyuridine; Deoxyguanosine; 2,3-dihydroxicinnamic acid; 3-(2,3-Dihydroxyphenyl)propanoate; Digoxin; Digoxin 16-Glucuronide; Deoxyinosine; Deleobuvir; Deleobuvir Glucuronide; Dimethylamine; Dimethyl sulfide; Dimethyl sulfoxide; 5-O-Desmethyl Donepezil; 6-O-Desmethyldonepezil; Donepezil Metabolite M11; Donepezil Metabolite M12; Donepezil Metabolite M13; Donepezil Metabolite M14; Donepezil Metabolite M9; Etravarine Dihydroxylated (M4, M5, M6); Etravarine Dihydroxylated Glucuronide; Dihydroxyvoriconazole; Dihydroxyvoriconazole Glucuronide; Dopamine; 2-deoxy-D-ribose; Deoxyuridine; Dextrorphan; Dextrorphan O-Glucuronide; Efavirenz; Efavirenz Glucuronide; Eltrombopag; Eltrombopag Glucuronide (M2); Eltrombopag M3 (Glucuronide Conjugate); Eltrombopag M4 (Glucuronide Conjugate); Estradiol c; 17beta-estradiol 3-glucosiduronic acid; Estriol c; 16-Glucuronide-estriol; Estrone cytosol; estrone 3-glucosiduronic acid; Ethanolamine; ethanesulfonate; Ethanol; Ezetimibe; Ezetimibe Glucuronide; formaldehyde; 5-Fluorocytosine; Fe2+; Fe3+; Ferrichrome; Folate; Formate; D-Fructose; D-Fructuronate; L-Fucose 1-phosphate; Fumarate; fluvastatin; fluvstatin-glucuronide; des-isopropyl-dihydro-fluvastatin-tetranor; des-isopropyl-dihydro-fluvastatin-tetranor-glucuronide; D-Glucose 6-phosphate; D-Galactose; D-Galactarate; D-Galactonate; galactitol; D-Galacturonate; D-Glucosamine; gamma-butyrobetaine; glucuronide-conjugate of 3-methoxy-acetaminophen; D-glucose; D-gluconate; D-glucarate(2-); D-glucuronate; L-glutamine; Galantamine; Galantamine Glucuronide; L-glutamate; Glycine; Glycyl-L-asparagine; Glycyl-L-aspartate; glycine betaine; Glycerol; Glycerol 3-phosphate; Gly-Cys; Glycyl-L-glutamine; Glycyl-L-glutamate; Glycylleucine; Glycyl-L-methionine; Glycylphenylalanine; Glycylproline; Glycyl-L-tyrosine; Gemfibrozil.

Boundary reactions, extracellular space, both ways: Gemfibrozil 1-O-Beta-Glucuronide; Gemfibrozil M1 (4-Ring Hydroxylated Metabolite); Gemfibrozil M2 (Benzyl Alcohol Metabolite); Gemfibrozil M3 (Benzoic Acid Metabolite); M3 Glucuronide; M2 Glucuronide; M1 Glucuronide; Guanosine; glucuronide-thiomethyl-acetaminophen conjugate; proton; Hydrogen; Water; Hexadecanoate (n-C16:0); hexanesulfonate; Hg2+; L-histidine; Hesperetin; Hesperetin 3,7-Diglucuronide; Hesperetin 3-O-Glucuronide (Aglycone Of Hesperidin); Hesperetin 3-O-Sulfate; Hesperetin 3-O-Glucuronide 7-Sulfate; Hesperetin 7-O-Glucuronide (Aglycone Of Hesperidin); Hesperetin 7-O-Sulfate; Hesperetin 7-O-Glucuronide 3-Sulfate; Hypoxanthine; ibuprofen-S; ibuprofen acyl glucuronide; L-Idonate; L-isoleucine; Indomethacin; Indomethacin Glucuronide; indole-3-acetate; Indole; Inosine; Indinavir; Indanyl Glucuronide M1; Isethionic acid; Isoniazid; Isosorbide 5-Mononitrate; Isosorbide 5-Mononitrate 2-Beta-D-Glucuronide; potassium; Ketoprofen (2-(3-Benzoylphenyl)Propionic Acid); Ketoprofen Glucuronide; D-lactate; L-lactate; Lactulose; Lactose; L-leucine; Losartan-E3174/ losartan-M6; Losartan; Losartan-N1-glucuronide; Losartan-M4 (glucuronide derivative); Losartan-N2-glucuronide / Losartan-M7; L-lysine; L-malate; Maltose; Maltohexaose; maltotriose; D-Mannose; D-Mannose 6-phosphate; mannotriose (beta-1,4); Midazolam; Midazolam Glucuronide; Midazolam-Glucuronide; Melibiose; methanol; D-Methionine; L-methionine; L-methionyl-L-alanine; L-methionine-R-sulfoxide; L-Methionine Sulfoxide; magnesium; Misonidazole; Misonidazole Glucuronide; Mn2+; D-Mannitol; 3-(n-Morpholino)Propanesulfonic Acid; Menaquinone 7; Menaquinone 8; Morphine; Morphine 3-Glucuronide; Morphine 6-Glucuronide; methanesulfonate; Metronidazole; Metronidazole Beta-D-Glucuronide; Sodium; Nicotinate; Nicotinamide; Nitrosochloramphenicol; Ammonium; NMN; Nitrite; Nitrate; Nisoldipine (M5); Nisoldipine (M5) Glucuronide; Norverapamil; Norverapamil Glucuronide; Nitrazepam, Benzalin, Neozepam; O2; octadecanoate (n-C18:0); O-Desmethylepigalantamine; O-Desmethylepigalantamine Glucuronide; O-Desmethylgalantamine; O-Desmethylgalantamine Glucuronide; Etravarine Monohydroxylated (M1, M2, M3); Etravarine Monohydroxylated Glucuronide (M7); P-Hydroxyphenobarbital; Phenobarbital O-Glucuronide; Ornithine; phenylacetate; Lead; p-Cresol; L-phenylalanine; Protoheme; p-hydroxyphenylpropionic acid; 3-(3-Hydroxyphenyl)Propionate Glucuronide; Phenacetin Glucuronide; hydrogenphosphate; Pimelate; (R)-Pantothenate; Propionate; Diphosphate; Phenylpropanoate; L-proline; Probenecid; Probenecid Acyl Beta-D-Glucuronide; Prontosil; Prontosil Glucuronide; Propranolol; Propranolol Glucuronide; Paroxetine Mi; Paroxetine Mii; Paroxetine Mii Glucuronide; Paroxetine Mi Glucuronide; Putrescine; pitavastatin; pitavastatin-glucuronide; pravastatin; pravastatin glucuronide; Pyridoxamine; Pyridoxal; Pyridoxine; Ubiquinone-8; R406; Lactam N-Glucuronide Of R406; R529; Glucuronide R529; R788 (Fostamatinib); Regorafenib; regorafenib-N-ß-glucuronide.

Boundary reactions, extracellular space, both ways: Repaglinide; Repaglinide Acyl-Beta-D-Glucuronide; D-ribose; Riboflavin; L-Rhamnose; SKF 104557 (N-Despropyl Ropinirole); SKF 104557 Carbamyl Glucuronide; SKF 96990; SKF 96990 Glucuronide; Hydroxy Ropinirole; SKF 89124 Glucuronide; rosuvastatin; rosuvastatin-glucuronide; Salicin; Sb-611855 (Intermediate Of M3); Sb_Y (Intermediate Of M4); D-glucitol; SCH 488128; SCH 57871; SCH 57871 Glucuronide; selenate; selenite; D-serine; L-serine; Nw 1689 (N-Dealkylated Safinamide); Nw 1689 Acyl Glucuronide; Sulfathiazole; Sulfathiazole Glucuronide; Siroheme; simvastatin-acyl-glucuronide; 2-Sulfamoylacetylphenol; 2-Sulfamoylacetylphenol Glucuronide; simvastatin dihydroxy acid form; SN-38; SN38 glucuronide; sulfate; Spermidine; Sulfinpyrazone; Sulfinpyrazone Glucuronide; Sulfinpyrazone Sulfone; Sulfinpyrazone Sulfone Glucuronide; Sitagliptin; Sitagliptin M3 (Ether Glucuronide Conjugate Of A Hydroxylated Derivative); Sitagliptin M4 (N-Carbomyl Glucuronide Conjugate); Succinate; Sucrose; sulfoacetate; D-Tagaturonate; N-(2-Methyl-3-Chlorophenyl)-Anthranilic Acid; Taurine; Troglitazone; Troglitazone Glucuronide; 5,6,7,8-Tetrahydrofolate; Thiamin; L-threonine; thiomethyl-sulphoxide-conjugate-acetaminophen; Thymidine; Tolfenamic Acid; Tolfenamic Acid 1A; Tolfenamic Acid 1B; Tolfenamic Acid 1X; Tolfenamic Acid 2; Tolfenamic Acid 2A; Tolfenamic Acid 3; Tolfenamic Acid 4; N-(2-Hydroxymethyl-3-Chlorophenyl)-Anthranilic Acid; N-(2-Hydroxymethyl-3-Chloro-4-Hydroxyphenyl)-Anthranilic Acid; N-(2-Formyl-3-Chlorophenyl) Anthranilic Acid; N-(2-Methyl-3- Chloro-4-Hydroxyphenyl)-Anthranilic Acid; Tolfenamic Acid M4A; N-(2-Methyl-3-Chloro-5-Hydroxyphenyl)-Anthranilic Acid; Tolfenamic Acid M5A; Tolfenamic Acid M5B; N-(2-Carboxy-3-Chlorophenyl)-Anthranilic Acid; N-(2-Methyl-3-Chloro-4-Metoxyphenyl)-Anthranilic Acid; Telmisartan; Telmisartan Glucuronide; trimethylamine; thiomethyl-conjugate-acetaminophen; Trimethylamine N-oxide; Tolcapone; Tolcapone N-Acetyl Amino Metabolite; Tolcapone N-Acetyl Amino Glucuronide; Tolcapone Amine Derivative; Tolcapone Amine Glucuronide; Tolcapone 3-Beta-D-Glucuronide; Tempol 1-O-Glucuronide And 4-O-Glucoside; Tempol 4-O-Glucoside; Tempol 4-O-Glucuronide; Tempol Hydroxylamine; Trehalose; L-tryptophan; thiomethyl-sulphoxide-acetaminophen-glucuronide; thiosulfate(2-); tetradecanoate (n-C14:0); L-tyrosine; uracil; Uridine; L-valine; Xanthine; xanthosine; aldehydo-D-xylose; Zinc.